# Cardiolipin Biosynthesis CL(15:0/i-16:0/i-19:0/i-21:0) (SMP0663640)

Organism: Rattus norvegicus
Category: Metabolite Pathway / Metabolic
Propagated by homology from SMP0223127

## Summary
Cardiolipin (CL) is an important component of the inner mitochondrial membrane where it constitutes about 20% of the total lipid composition. It is essential for the optimal function of numerous enzymes that are involved in mitochondrial energy metabolism (Wikipedia). Cardiolipin biosynthesis occurs mainly in the mitochondria, but there also exists an alternative synthesis route for CDP-diacylglycerol that takes place in the endoplasmic reticulum. This second route may supplement this pathway. All membrane-localized enzymes are coloured dark green in the image. First, dihydroxyacetone phosphate (or glycerone phosphate) from glycolysis is used by the cytosolic enzyme glycerol-3-phosphate dehydrogenase [NAD(+)] to synthesize sn-glycerol 3-phosphate. Second, the mitochondrial outer membrane enzyme glycerol-3-phosphate acyltransferase esterifies an acyl-group to the sn-1 position of sn-glycerol 3-phosphate to form 1-acyl-sn-glycerol 3-phosphate (lysophosphatidic acid or LPA). Third, the enzyme 1-acyl-sn-glycerol-3-phosphate acyltransferase converts LPA into phosphatidic acid (PA or 1,2-diacyl-sn-glycerol 3-phosphate) by esterifying an acyl-group to the sn-2 position of the glycerol backbone. PA is then transferred to the inner mitochondrial membrane to continue cardiolipin synthesis. Fourth, magnesium-dependent phosphatidate cytidylyltransferase catalyzes the conversion of PA into CDP-diacylglycerol. Fifth, CDP-diacylglycerol--glycerol-3-phosphate 3-phosphatidyltransferase synthesizes phosphatidylglycerophosphate (PGP). Sixth, phosphatidylglycerophosphatase and protein-tyrosine phosphatase dephosphorylates PGP to form phosphatidylglycerol (PG). Last, cardiolipin synthase catalyzes the synthesis of cardiolipin by transferring a phosphatidyl group from a second CDP-diacylglycerol to PG. It requires a divalent metal cation cofactor.

## References
PMID 15057822, PMID 22673903, PMID 15489334, PMID 15632090